Fatty Acid Degradation in Eisenbergiella massiliensis
Subsystem of 1720294.6 (emmamglass/ProbioticsAndWomensHealth), a genome-scale metabolic model of Eisenbergiella massiliensis. It holds 5 reactions and 13 genes.
The model file names no subsystems; reactions are grouped by the subsystem or pathway that their identifiers have in BiGG, VMH, KEGG or MetaCyc, so a group may be only a fragment of its pathway.
Identifiers like ccau:EG346_16240 are KEGG genes, often of other species, which seem to stand in for this genome's matching genes.

1. primary_alcohol:NAD+ oxidoreductase, EC 1.1.1.1, 1.1.1.71
   1-Alcohol + NAD <-> NADH + H+ + RCHO  (cytosol)
   Genes: ccau:EG346_16240 or csc:Csac_0395 or llw:kw2_1503 or bfr:BF1290 or rrs:RoseRS_3921 or fsu:Fisuc_1458

2. Aldehyde:NAD+ oxidoreductase, EC 1.2.1.3, 1.2.1.5
   RCHO + H2O + NAD <-> Fatty acid + NADH + 2 H+  (cytosol)
   Genes: blau:DQQ01_10875

3. Acetyl-Coa C-Acyltransferase, Putative / 3-Ketoacyl-Coa Thiolase, Putative, EC 2.3.1.9
   2 Acetyl-CoA <-> Acetoacetyl-CoA + CoA  (cytosol)
   Genes: bhu:bhn_I2215 or bprs:CK3_18910

4. Butanoyl-CoA:oxygen 2-oxidoreductase, EC 1.3.3.6, 1.3.8.1, 1.3.99.-
   FAD + Butyryl-CoA <-> Crotonyl-CoA + FADH2  (cytosol)
   Genes: cso:CLS_36820 or fnu:FN1424

5. Probable Enoyl-Coa Hydratase/Isomerase, EC 4.2.1.-, 4.2.1.17, 4.2.1.55
   Crotonyl-CoA + H2O <-> (S)-3-Hydroxybutyryl-CoA  (cytosol)
   Genes: bhp:BHAMNSH16_12650 or dex:HWD60_13890